superpathway of chorismate metabolism in Acholeplasma hippikon
Subsystem of 264636.0 (lanl/friendlyNets), a genome-scale metabolic model of Acholeplasma hippikon. It holds 3 reactions.
The model file names no subsystems; reactions are grouped by the subsystem or pathway that their identifiers have in BiGG, VMH, KEGG or MetaCyc, so a group may be only a fragment of its pathway.

reaction | equation | compartment | EC | gene rule | PMID
rxn08333_c0: 1,4-dihydroxy-2-naphthoate octaprenyltransferase | 1-4-Dihydroxy-2-naphthoate + Farnesylfarnesylgeraniol -> CO2 + PPi + 2-Demethylmenaquinol 8 | cytosol | 2.5.1.74 | - | -
rxn08130_c0: S-adenosylmethione:2-demthylmenaquinole methyltransferase (menaquinone 8) | S-Adenosyl-L-methionine + 2-Demethylmenaquinol 8 -> S-Adenosyl-homocysteine + H+ + Menaquinol 8 | cytosol | 2.1.1.163 | - | -
rxn40674_c0: 5-demethylubiquinone-8 methyltransferase | S-Adenosyl-L-methionine + 2-Octaprenyl-3-methyl-5-hydroxy-6-methoxy-1,4-benzoquinone -> S-Adenosyl-homocysteine + H+ + Ubiquinol-8 | cytosol | 2.1.1.64 | - | -